Amino sugar and nucleotide sugar metabolism in Ruminococcus sp. CAG:624 & UBA6407 & UBA4697 (metagenomic species pangenome msp_0752)
Subsystem of Gut microbiome atlas model msp_0752, a genome-scale metabolic model of Ruminococcus sp. CAG:624 & UBA6407 & UBA4697 (metagenomic species pangenome msp_0752). It holds 18 reactions.
The model file names no subsystems; reactions are grouped by the subsystem or pathway that their identifiers have in BiGG, VMH, KEGG or MetaCyc, so a group may be only a fragment of its pathway.

1. Hexosaminidase (rxn00016), EC 3.2.1.52
   H2O + Chitobiose → 2 N-Acetyl-D-glucosamine  (cytosol)

2. CTP:N-acylneuraminate cytidylyltransferase (rxn00827), EC 2.7.7.43
   CTP + Neu5Ac → PPi + CMP-N-acetylneuraminate  (cytosol)

3. D-Glucosamine 1-phosphate 1,6-phosphomutase (rxn01485), EC 5.4.2.10, 5.4.2.2
   D-Glucosamine1-phosphate ⇌ D-Glucosamine phosphate  (cytosol)

4. D-Glucosamine-6-phosphate ketol-isomerase(deaminating) (rxn00552), EC 3.5.99.6
   H2O + D-Glucosamine phosphate ⇌ NH3 + D-fructose-6-phosphate  (cytosol)

5. CTP:N-acylneuraminate cytidylyltransferase (rxn02943), EC 2.7.7.43
   CTP + NeuNGc → PPi + CMP-NeuNGc  (cytosol)

6. Acetyl-CoA:D-glucosamine-1-phosphate N-acetyltransferase (rxn03638), EC 2.3.1.157, 2.3.1.4
   Acetyl-CoA + D-Glucosamine1-phosphate → CoA + H+ + N-Acetyl-D-glucosamine1-phosphate  (cytosol)

7. UTP:N-acetyl-alpha-D-glucosamine-1-phosphate uridylyltransferase (rxn00293), EC 2.7.7.23
   UTP + N-Acetyl-D-glucosamine1-phosphate ⇌ PPi + UDP-N-acetylglucosamine  (cytosol)

8. UDP-N-acetyl-D-glucosamine 2-epimerase (rxn00297), EC 5.1.3.14
   UDP-N-acetylglucosamine ⇌ UDP-N-acetyl-D-mannosamine  (cytosol)

9. rxn01953, EC 3.1.4.-, 5.1.3.14
   H2O + UDP-N-acetyl-D-mannosamine → UDP + N-Acetyl-D-mannosamine  (cytosol)

10. Phosphoenolpyruvate:UDP-N-acetyl-D-glucosamine (rxn00461), EC 2.5.1.7
   UDP-N-acetylglucosamine + Phosphoenolpyruvate ⇌ Phosphate + H+ + UDP-N-acetylglucosamine enolpyruvate  (cytosol)

11. UDP-N-acetylmuramate:NADP+ oxidoreductase (rxn02284), EC 1.1.1.158
   NADH + H+ + UDP-N-acetylglucosamine enolpyruvate → NAD + UDP-MurNAc  (cytosol)

12. UDP-N-acetylmuramate:NADP+ oxidoreductase (rxn02285), EC 1.1.1.158
   NADPH + H+ + UDP-N-acetylglucosamine enolpyruvate → NADP + UDP-MurNAc  (cytosol)

13. rxn07473, EC 1.1.1.-
   NAD + UDPglucuronate ⇌ NADH + CO2 + UDP-L-Ara4O  (cytosol)

14. rxn07475, EC 2.1.2.-
   10-Formyltetrahydrofolate + UDP-L-Ara4N → H+ + Tetrahydrofolate + UDP-L-Ara4FN  (cytosol)

15. rxn07476, EC 2.7.8.-
   Undecaprenylphosphate + UDP-L-Ara4FN ⇌ UDP + Undecaprenyl phosphate alpha-L-Ara4FN  (cytosol)

16. N-acetylmuramate 6-phosphate hydrolase (rxn08044), EC 4.2.1.126
   H2O + MurNAc 6-phosphate → D-Lactate + N-Acetyl-D-glucosamine 6-phosphate  (cytosol)

17. N-Acetyl-D-glucosamine-6-phosphate amidohydrolase (rxn01484), EC 3.5.1.25
   H2O + N-Acetyl-D-glucosamine 6-phosphate → Acetate + D-Glucosamine phosphate  (cytosol)

18. N-Acetyl-D-glucosamine 6-phosphate 2-epimerase (rxn01506), EC 5.1.3.9
   N-Acetyl-D-glucosamine 6-phosphate ⇌ N-Acetylmannosamine 6-phosphate  (cytosol)